One subsystem of 39488.252 (emmamglass/ProbioticsAndWomensHealth), a genome-scale metabolic model of Anaerobutyricum hallii: 13 reactions and 19 genes.
The model file names no subsystems; reactions are grouped by the subsystem or pathway that their identifiers have in BiGG, VMH, KEGG or MetaCyc, so a group may be only a fragment of its pathway.
The model names genes by KEGG entries, such as ehl:EHLA_0140. These are probably homologs, not this organism's own genes.

reaction | equation | compartment | EC | gene rule | PMID
Nicotinamidase | Nicotinamide + H2O <-> NH3 + Niacin | cytosol | 3.5.1.19, 3.5.1.4 | ehl:EHLA_0140 | -
Nicotinate Phosphoribosyltransferase | PPi + Nicotinate ribonucleotide <-> PRPP + Niacin | cytosol | 2.4.2.11 | aaxa:NCTC10138_01451 or ehl:EHLA_3049 | -
NAD diphosphatase | H2O + NAD -> AMP + 2 H+ + Nicotinamide ribonucleotide | cytosol | 3.6.1.22, 3.6.1.9 | tbe:Trebr_0651 or hbc:AEM38_07080 or ehl:EHLA_2510 | -
Atp:Nicotinamide-Nucleotide Adenylyltransferase, Nucleus | Nicotinamide ribonucleotide + ATP <-> NAD + PPi | cytosol | 2.7.7.1, 2.7.7.18 | bfi:CIY_18840 or ehl:EHLA_1723 or mul:MUL_3692 | -
Nicotinamide-D-ribonucleotide amidohydrolase | H2O + Nicotinamide ribonucleotide <-> NH3 + Nicotinate ribonucleotide | cytosol | 3.5.1.42 | ehl:EHLA_0648 or ehl:EHLA_1666 | -
Atp:Nicotinamide-Nucleotide Adenylyltransferase, Nucleus | ATP + Nicotinate ribonucleotide -> Deamido-NAD + PPi | cytosol | 2.7.7.1, 2.7.7.18 | bfi:CIY_18840 or ehl:EHLA_1723 or mul:MUL_3692 | -
Deamino-NAD+ nucleotidohydrolase | H2O + Deamido-NAD <-> AMP + 2 H+ + Nicotinate ribonucleotide | cytosol | 3.6.1.22, 3.6.1.9 | tbe:Trebr_0651 or hbc:AEM38_07080 or ehl:EHLA_2510 | -
Nicotinate D-ribonucleotide phosphohydrolase | H2O + Nicotinate ribonucleotide -> Nicotinate D-ribonucleoside + Phosphate | cytosol | 3.1.3.5 | bana:BARAN1_0251 or bpro:PMF13cell1_04066 or pdh:B9T62_01610 | -
Nad(+) Synthase (Glutamine-Hydrolysing) | H2O + ATP + L-Glutamine + Deamido-NAD -> NAD + PPi + AMP + L-Glutamate + 2 H+ | cytosol | 6.3.5.1 | ehl:EHLA_2428 | -
Nicotinamide ribonucleotide phosphohydrolase | H2O + Nicotinamide ribonucleotide <-> N-Ribosylnicotinamide + Phosphate | cytosol | 3.1.3.5 | bana:BARAN1_0251 or bpro:PMF13cell1_04066 or pdh:B9T62_01610 | -
Rxnbwi-19.X | ATP + NAD <-> NADP + ADP + H+ | cytosol | 2.7.1.23 | ehl:EHLA_1245 | -
L-Aspartate Oxidase | O2 + L-Aspartate -> H2O2 + Iminoaspartate | cytosol | 1.4.3.16 | ehl:EHLA_3053 | -
Quinolinate Synthase | Iminoaspartate + Glycerone-phosphate -> Quinolinate + 2 H2O + Phosphate + H+ | cytosol | 2.5.1.72 | saga:M5M_19155 or ehl:EHLA_3054 | -

Subsystem: Nicotinate and nicotinamide metabolism